One subsystem of output_orthofinder_from_IAI1 (PaulineGHG/aucomana), a genome-scale metabolic model of an organism or community that the file does not name: 4 reactions and 4 genes.

1. ferrochelatase
   protoheme + 2 H+ <=> protoporphyrin IX + Fe2+  (cytosol)
   Genes: EC042_0513

2. uroporphyrinogen decarboxylase
   uroporphyrinogen-III + 4 H+ => coproporphyrinogen III + 4 CO2  (cytosol)
   Genes: EC042_4364

3. coproporphyrinogen III oxidase
   coproporphyrinogen III + 2 H+ + dioxygen => protoporphyrinogen IX + 2 CO2 + 2 H2O  (cytosol)
   Genes: EC042_2644

4. protoporphyrin oxidase, flavoprotein
   protoporphyrinogen IX + 3 dioxygen => protoporphyrin IX + 3 hydrogen peroxide  (cytosol)
   Genes: EC042_4228

Genes: EC042_0513, EC042_4228, EC042_2644, EC042_4364

Subsystem: heme b biosynthesis I (aerobic)